# Bacterial chemotaxis - Arthrobacter sp. ATA002
KEGG pathway arta02030
Organism: Arthrobacter sp. ATA002 (Prokaryotes > Bacteria > Actinomycetota > Arthrobacter)
The steps and any description are KEGG's general ones. This genome's genes are matched to them by orthology.
Only part of this genome's gene assignments is listed here.
Class: Cellular Processes > Cell motility

Genes:
  fliG (OL239_18295): flagellar motor switch protein FliG [K02410]
  fliN (OL239_18240): flagellar motor switch protein FliN [K02417]
